Pyrimidine catabolism in Streptococcus agalactiae GB00904
Subsystem of AGORA2 Streptococcus agalactiae GB00904, a genome-scale metabolic model of Streptococcus agalactiae GB00904, version 2.01. It holds 12 reactions and 13 genes.

1. ATP:2-deoxy-5-hydroxymethylcytidine-5-diphosphate phosphotransferase
   2-Deoxy-5-hydroxymethylcytidine-5-diphosphate + ATP ⇌ 2-Deoxy-5-hydroxymethylcytidine-5-triphosphate + ADP  (cytosol)
   Genes: WP_000438314.1

2. dCMP deaminase irreversible
   dCMP + H2O + H+ → dUMP + Ammonium  (cytosol)
   Genes: SAG0354_RS117655

3. 5-Nucleotidase (dUMP), EC 3.1.3.5, 3.1.3.89
   dUMP + H2O → Deoxyuridine + phosphate  (cytosol)
   Genes: SAG0354_RS113095

4. dCTP aminohydrolase (dUMP-forming)
   dCTP + 2 H2O → dUMP + Ammonium + Diphosphate  (cytosol)
   Genes: SAG0354_RS121855 or WP_000526762.1

5. DUTP Diphosphatase, EC 3.6.1.-, 3.6.1.23, 3.6.1.9
   dUTP + H2O → dUMP + H+ + Diphosphate  (cytosol)
   Genes: (SAG0354_RS114610 or WP_000049186.1) or (SAG0354_RS114745 or WP_000905327.1)

6. 5-Nucleotidase (UMP), EC 3.1.3.5
   H2O + UMP → phosphate + Uridine  (cytosol)
   Genes: SAG0354_RS113095

7. Pyrimidine-Nucleoside Phosphorylase (Uracil), EC 2.4.2.2, 2.4.2.3
   phosphate + Uridine ⇌ alpha-D-Ribose 1-phosphate + uracil  (cytosol)
   Genes: SAG0354_RS120590 or SAG0354_RS115115 or udp

8. 5-Nucleotidase (dCMP), EC 3.1.3.5, 3.1.3.89
   dCMP + H2O → Deoxycytidine + phosphate  (cytosol)
   Genes: SAG0354_RS113095

9. Deoxycytidine Deaminase, EC 3.5.4.5
   Deoxycytidine + H2O + H+ → Deoxyuridine + Ammonium  (cytosol)
   Genes: (WP_000526762.1 or SAG0354_RS121855) or SAG0354_RS119370

10. 5-Nucleotidase (CMP), EC 3.1.3.5, 3.1.3.91
   CMP + H2O → Cytidine + phosphate  (cytosol)
   Genes: SAG0354_RS113095

11. Cytidine Deaminase, EC 3.5.4.5
   Cytidine + H2O + H+ → Ammonium + Uridine  (cytosol)
   Genes: (SAG0354_RS121855 or WP_000526762.1) or SAG0354_RS119370

12. 5-Nucleotidase (dTMP), EC 3.1.3.35, 3.1.3.5, 3.1.3.89
   dTMP + H2O → phosphate + Thymidine  (cytosol)
   Genes: SAG0354_RS113095